154046.0 (lanl/friendlyNets): Starch and sucrose metabolism
Organism: Hungatella hathewayi
15 reactions and 28 genes.
The model file names no subsystems; reactions are grouped by the subsystem or pathway that their identifiers have in BiGG, VMH, KEGG or MetaCyc, so a group may be only a fragment of its pathway.

1. alpha,alpha-Trehalose-6-phosphate phosphoglucohydrolase, EC 3.2.1.122, 3.2.1.93
   Trehalose 6-phosphate + H2O <-> D-glucose-6-phosphate + D-Glucose  (cytosol)
   Genes: treC [WP_118077358.1]

2. Amylomaltase (maltotetraose), EC 2.4.1.25, 2.4.1.8, 3.2.1.20
   Maltose + Maltotetraose <-> D-Glucose + Maltopentaose  (cytosol)
   Genes: malQ [WP_022031906.1]

3. alpha,alpha-Trehalose:orthophosphate beta-D-glucosyltransferase, EC 2.4.1.64
   Phosphate + TRHL <-> beta-D-Glucose 1-phosphate + D-Glucose  (cytosol)
   Genes: NQ487_RS00620 [WP_006772709.1] and NQ487_RS00620 [WP_006772709.1]

4. Maltose:phosphate 1-beta-D-glucosyltransferase, EC 2.4.1.8
   Phosphate + Maltose <-> D-Glucose + beta-D-Glucose 1-phosphate  (cytosol)
   Genes: NQ487_RS09135 [WP_006772867.1] or NQ487_RS08040 [WP_118042382.1] or NQ487_RS00620 [WP_006772709.1]

5. Amylomaltase (maltopentaose), EC 2.4.1.25, 2.4.1.8, 3.2.1.20
   Maltose + Maltopentaose <-> Maltohexaose + D-Glucose  (cytosol)
   Genes: malQ [WP_022031906.1]

6. Amylomaltase (maltotriose), EC 2.4.1.25, 2.4.1.8, 3.2.1.20
   Maltose + Amylotriose <-> D-Glucose + Maltotetraose  (cytosol)
   Genes: malQ [WP_022031906.1]

7. Maltodextrin glucosidase (maltotriose), EC 2.4.1.8, 3.2.1.20
   H2O + Amylotriose <-> D-Glucose + Maltose  (cytosol)
   Genes: NQ487_RS23735 [WP_118041356.1] or NQ487_RS00305 [WP_006772566.1]

8. maltose glucohydrolase, EC 3.2.1.20
   Maltose + H2O -> 2 D-Glucose  (cytosol)
   Genes: NQ487_RS23735 [WP_118041356.1] or NQ487_RS00305 [WP_006772566.1] or NQ487_RS22985 [WP_006772470.1]

9. Maltose alpha-D-glucosylmutase, EC 5.4.99.16
   Maltose <-> TRHL  (cytosol)
   Genes: NQ487_RS13360 [WP_006776339.1] or NQ487_RS12215 [WP_022032282.1]

10. beta-D-Glucose 1-phosphate 1,6-phosphomutase, EC 5.4.2.6
   beta-D-Glucose 1-phosphate <-> beta-D-Glucose 6-phosphate  (cytosol)
   Genes: WP_039893147.1 or pgmB [WP_022031345.1]

11. Maltose-6'-phosphate 6-phosphoglucohydrolase, EC 3.2.1.122
   H2O + maltose-6-phosphate -> D-Glucose + D-glucose-6-phosphate  (cytosol)
   Genes: NQ487_RS25185 [WP_006775285.1]

12. cellobiose glucohydrolase, EC 3.2.1.21, 3.2.1.74
   CELB + H2O -> 2 D-Glucose  (cytosol)
   Genes: NQ487_RS29065 [WP_006773638.1] or NQ487_RS28045 [WP_006771032.1] or NQ487_RS10035 [WP_118076976.1] or NQ487_RS07570 [WP_006772349.1] or NQ487_RS20890 [WP_118077139.1] or NQ487_RS20885 [WP_039892081.1] or NQ487_RS23215 [WP_039890928.1] or NQ487_RS08490 [WP_006774818.1] or NQ487_RS18995 [WP_118076823.1] or NQ487_RS30155 [WP_006772018.1] or NQ487_RS22030 [WP_006771328.1]

13. sucrose:phosphate alpha-D-glucosyltransferase, EC 2.4.1.7
   Phosphate + Sucrose <-> D-Fructose + Glucose-1-phosphate  (cytosol)
   Genes: gtfA [WP_006770667.1]

14. ATP:alpha-D-glucose-1-phosphate adenylyltransferase, EC 2.7.7.27
   ATP + Glucose-1-phosphate -> ADPglucose + PPi  (cytosol)
   Genes: glgD [WP_002605624.1] or NQ487_RS01425 [WP_006771740.1]

15. CTP:alpha-D-glucose-1-phosphate cytidylyltransferase, EC 2.7.7.33
   CTP + Glucose-1-phosphate -> PPi + CDP-glucose  (cytosol)
   Genes: rfbF [WP_006771696.1]